Chlorocyclohexane and chlorobenzene degradation - Salmonella enterica subsp. enterica serovar Javiana
KEGG pathway senj00361
Organism: Salmonella enterica subsp. enterica serovar Javiana (Prokaryotes > Bacteria > Enterobacteria > Salmonella)
Projected from a reference pathway through KEGG orthologs, so not all of it need apply to this organism.
Class: Metabolism > Xenobiotics biodegradation and metabolism

## Reactions
  2,5-Dichloro-carboxymethylenebut-2-en-4-olide => 2,5-Dichloro-4-oxohex-2-enedioate. 2,5-Dichloro-carboxymethylenebut-2-en-4-olide + H2O <=> 2,5-Dichloro-4-oxohex-2-enedioate (R06835, EC 3.1.1.45). Catalysed by carboxymethylenebutenolidase: CFSAN001992_13845.
  cis-2-Chloro-4-carboxymethylenebut-2-en-1,4-olide => 2-Chloromaleylacetate. cis-2-Chloro-4-carboxymethylenebut-2-en-1,4-olide + H2O <=> 2-Chloromaleylacetate (R05511, EC 3.1.1.45). Catalysed by carboxymethylenebutenolidase: CFSAN001992_13845.
  trans-4-Carboxymethylenebut-2-en-4-olide => 2-Maleylacetate. trans-4-Carboxymethylenebut-2-en-4-olide + H2O <=> 2-Maleylacetate (R06838, EC 3.1.1.45). Catalysed by carboxymethylenebutenolidase: CFSAN001992_13845.
  cis-4-Carboxymethylenebut-2-en-4-olide => 2-Maleylacetate. cis-4-Carboxymethylenebut-2-en-4-olide + H2O <=> 2-Maleylacetate (R03893, EC 3.1.1.45). Catalysed by carboxymethylenebutenolidase: CFSAN001992_13845.
  Protoanemonin => cis-Acetylacrylate. Protoanemonin + H2O <=> cis-Acetylacrylate (R05510, EC 3.1.1.45). Catalysed by carboxymethylenebutenolidase: CFSAN001992_13845.
  2,3,5-Trichlorodienelactone => 2,3,5-Trichloromaleylacetate. 2,3,5-Trichlorodienelactone + H2O <=> 2,3,5-Trichloromaleylacetate (R09136, EC 3.1.1.45). Catalysed by carboxymethylenebutenolidase: CFSAN001992_13845.
